Folate Metabolism in an organism or community that the file does not name
Subsystem of MegaModel for ASV00588;seqs=31897;samples=216 from 1 members (ModelSEED/MicrobiomeNotebooks), a genome-scale metabolic model of an organism or community that the file does not name. It holds 14 reactions and 13 genes.
The model file names no subsystems; reactions are grouped by the subsystem or pathway that their identifiers have in BiGG, VMH, KEGG or MetaCyc, so a group may be only a fragment of its pathway.

- meso-2,6-Diaminoheptanedioate + H2O + NADP+ <=> L-2-Amino-6-oxopimelate + H+ + NADPH + Ammonium in the cytosol. Meso-diaminopimelate D-dehydrogenase (EC 1.4.1.16), encoded by g.1364.peg.1356.
- 7,8-Dihydrofolate + NADP+ <=> Folate + NADPH in the cytosol. dihydrofolate reductase (EC 1.5.1.3), encoded by g.1364.peg.62.
- 5-formyltetrahydrofolate(2-) + H+ <=> 5,10-Methenyltetrahydrofolate + H2O in the cytosol. aminomethyltransferase, encoded by g.1364.peg.883.
- H2O + 5,10-Methenyltetrahydrofolate <=> 10-Formyltetrahydrofolate + H+ in the cytosol. Methenyltetrahydrofolate Cyclohydrolase (EC 3.5.4.9), encoded by g.1364.peg.2043 or (g.1364.peg.1004 and g.1364.peg.1004).
- 10-Formyltetrahydrofolate + ATP + 4 L-glutamate => 10-formyltetrahydrofolate-[Glu](5) + ADP + 3 H2O + H+ + phosphate in the cytosol. Folylpolyglutamate Synthetase (10Fthf) (EC 6.3.2.17), encoded by (g.1364.peg.2553 or g.1364.peg.563) and (g.1364.peg.2553 or g.1364.peg.563).
- 5,10-Methylenetetrahydrofolate + NADP+ <=> 5,10-Methenyltetrahydrofolate + NADPH in the cytosol. Methylenetetrahydrofolate Dehydrogenase (NADP) (EC 1.5.1.5), encoded by g.1364.peg.1004 and g.1364.peg.1004.
- 5-formyltetrahydrofolate(2-) + ATP => ADP + 5,10-Methenyltetrahydrofolate + phosphate in the cytosol. 5-Formethyltetrahydrofolate Cyclo-Ligase (EC 6.3.3.2), encoded by g.1364.peg.607.
- 5-Formiminotetrahydrofolate + L-glutamate <=> N-Formimidoyl-L-glutamate + H+ + 5,6,7,8-Tetrahydrofolate in the cytosol. Glutamate formiminotransferase (EC 2.1.2.5) @ Glutamate formyltransferase, encoded by g.1364.peg.1481.
- ATP + L-glutamate + 5,6,7,8-Tetrahydrofolate => Tetrahydrofolyl-[Glu](2) + ADP + H+ + phosphate in the cytosol. TetrahydrofolateL-glutamate gamma-ligase (ADP-forming) (EC 6.3.2.17), encoded by (g.1364.peg.563 or g.1364.peg.2553) and (g.1364.peg.2553 or g.1364.peg.563).
- ATP + Formate + 5,6,7,8-Tetrahydrofolate => 10-Formyltetrahydrofolate + ADP + phosphate in the cytosol. Formate-Tetrahydrofolate Ligase (EC 6.3.2.17), encoded by g.1364.peg.2043.
- Glycine + NAD+ + 5,6,7,8-Tetrahydrofolate => CO2 + 5,10-Methylenetetrahydrofolate + NADH + Ammonium in the cytosol. Glycine Cleavage System (EC 2.1.2.10), encoded by g.1364.peg.883.
- 5-Methyltetrahydrofolate + NADP+ <=> 2 H+ + 5,10-Methylenetetrahydrofolate + NADPH in the cytosol. methylenetetrahydrofolate reductase NADPH2 (EC 1.5.1.20), encoded by g.1364.peg.443 or g.1364.peg.1051.
- 2-Amino-4-hydroxy-6-hydroxymethyl-7,8-dihydropteridine + ATP => 2-Amino-4-hydroxy-6-hydroxymethyl-7,8-dihydropteridine diphosphate + AMP + H+ in the cytosol. 2-amino-4-hydroxy-6-hydroxymethyldihydropteridine diphosphokinase (EC 2.7.6.3), encoded by g.1364.peg.775.
- 2-Amino-4-hydroxy-6-hydroxymethyl-7,8-dihydropteridine diphosphate + 4-Aminobenzoate => Dihydropteroate + Diphosphate in the cytosol. dihydropteroate synthase (EC 2.5.1.15), encoded by g.1364.peg.639.